One subsystem of BF_SR_Cellulose (itsamit/BovineGut), a genome-scale metabolic model of an organism or community that the file does not name: 42 reactions and 32 genes.
The model file names no subsystems; reactions are grouped by the subsystem or pathway that their identifiers have in BiGG, VMH, KEGG or MetaCyc, so a group may be only a fragment of its pathway.

reaction | equation | compartment | EC | gene rule | PMID
ATP:L-glutamate 5-phosphotransferase | L-Glutamate + ATP ⇌ L-Glutamyl 5-phosphate + ADP | c0sr | 2.7.2.11 | fig|6666666.1104745.peg.1213 | -
L glutamate 5 semialdehyde NADP plus 5 oxidoreductase phosphorylating | NADPH + H+ + L-Glutamyl 5-phosphate → NADP + Phosphate + L-Glutamate5-semialdehyde | c0sr | 1.2.1.41 | fig|6666666.1104745.peg.1214 | -
L-glutamate 5-semialdehyde dehydratase (spontaneous) | L-Glutamate5-semialdehyde → 1-Pyrroline-5-carboxylate + H2O + H+ | c0sr | - | unknown gene | -
L-Proline:NADP+ 5-oxidoreductase | NADP + L-Proline ⇌ NADPH + 2 H+ + 1-Pyrroline-5-carboxylate | c0sr | 1.5.1.2 | fig|6666666.1104745.peg.2742 | -
L-Proline:NAD+ 5-oxidoreductase | NAD + L-Proline ⇌ NADH + 2 H+ + 1-Pyrroline-5-carboxylate | c0sr | 1.5.1.2 | fig|6666666.1104745.peg.2742 | -
L-Ornithine:2-oxo-acid aminotransferase | L-Glutamate + L-Glutamate5-semialdehyde → 2-Oxoglutarate + Ornithine | c0sr | 2.6.1.13 | unknown gene | -
N2-Acetyl-L-ornithine:L-glutamate N-acetyltransferase | N-Acetylornithine + L-Glutamate ⇌ Ornithine + N-Acetyl-L-glutamate | c0sr | 2.3.1.35 | fig|6666666.1104745.peg.2875 | -
L ornithine carboxy lyase putrescine forming | Ornithine + H+ → Putrescine + CO2 | c0sr | 4.1.1.17 | fig|6666666.1104745.peg.2110 | -
Carbamoyl-phosphate:L-ornithine carbamoyltransferase | Ornithine + Carbamoylphosphate → Phosphate + H+ + Citrulline | c0sr | 2.1.3.3 | fig|6666666.1104745.peg.2878 | -
Acetyl-CoA:L-glutamate N-acetyltransferase | Acetyl-CoA + L-Glutamate → N-Acetyl-L-glutamate + CoA + H+ | c0sr | 2.3.1.1 | fig|6666666.1104745.peg.2875 | -
Creatinine iminohydrolase | Creatinine + H2O + H+ ⇌ N-Methylhydantoin + NH3 | c0sr | 3.5.4.1, 3.5.4.21 | fig|6666666.1104745.peg.378 | -
1-Pyrroline-4-hydroxy-2-carboxylate aminohydrolase (decyclizing) | 2,5-Dioxopentanoate + NH3 → 1-Pyrroline-4-hydroxy-2-carboxylate + H2O + H+ | c0sr | 3.5.4.22 | fig|6666666.1104745.peg.380 | -
gamma-glutamyl-gamma aminobutyric acid dehydrogenase | gamma-glutamyl-gamma-butyraldehyde + H2O + NADP → gamma-Glutamyl-GABA + NADPH + 2 H+ | c0sr | 1.2.1.- | fig|6666666.1104745.peg.569 | -
4-Guanidinobutanamide amidohydrolase | 4-Guanidinobutanamide + H2O → 4-Guanidinobutanoate + NH3 | c0sr | 3.5.1.4 | fig|6666666.1104745.peg.2684 | -
L arginine carboxy lyase agmatine forming | L-Arginine + H+ → Agmatine + CO2 | c0sr | 4.1.1.19 | fig|6666666.1104745.peg.1553 or fig|6666666.1104745.peg.694 | -
Agmatine iminohydrolase | H2O + Agmatine → N-Carbamoylputrescine + NH3 | c0sr | 3.5.3.12 | fig|6666666.1104745.peg.690 | -
carbamoyl-phosphate:N2-acetyl-L-ornithine carbamoyltransferase | Carbamoylphosphate + N-Acetylornithine → N-Acetyl-L-citrulline + Phosphate + H+ | c0sr | 2.1.3.9 | fig|6666666.1104745.peg.1234 | -
4-aminobutanal:NAD+ 1-oxidoreductase | 4-Aminobutanal + H2O + NAD → NADH + 2 H+ + GABA | c0sr | 1.2.1.-, 1.2.1.19, 1.2.1.3 | fig|6666666.1104745.peg.569 | -
rxn05126 | H2O + NAD + gamma-glutamyl-gamma-butyraldehyde → NADH + 2 H+ + gamma-Glutamyl-GABA | c0sr | 1.2.1.- | fig|6666666.1104745.peg.569 | -
N acetyl L glutamate 5 semialdehyde NADP plus 5 oxidoreductase phosphrylating | n-acetylglutamyl-phosphate + NADPH + H+ → 2-Acetamido-5-oxopentanoate + NADP + Phosphate | c0sr | 1.2.1.38 | fig|6666666.1104745.peg.2874 | -
ATP:L-glutamate 5-phosphotransferase | L-Glutamate + ATP ⇌ L-Glutamyl 5-phosphate + ADP | c0bf | 2.7.2.11 | fig|6666666.1032887.peg.59 | -
L glutamate 5 semialdehyde NADP plus 5 oxidoreductase phosphorylating | NADPH + H+ + L-Glutamyl 5-phosphate → NADP + Phosphate + L-Glutamate5-semialdehyde | c0bf | 1.2.1.41 | fig|6666666.1032887.peg.4051 | -
L-glutamate 5-semialdehyde dehydratase (spontaneous) | L-Glutamate5-semialdehyde → 1-Pyrroline-5-carboxylate + H2O + H+ | c0bf | - | unknown gene | -
L-Proline:NADP+ 5-oxidoreductase | NADP + L-Proline ⇌ NADPH + 2 H+ + 1-Pyrroline-5-carboxylate | c0bf | 1.5.1.2 | fig|6666666.1032887.peg.3006 | -
L-Proline:NAD+ 5-oxidoreductase | NAD + L-Proline ⇌ NADH + 2 H+ + 1-Pyrroline-5-carboxylate | c0bf | 1.5.1.2 | fig|6666666.1032887.peg.3006 | -
L-Ornithine:2-oxo-acid aminotransferase | L-Glutamate + L-Glutamate5-semialdehyde → 2-Oxoglutarate + Ornithine | c0bf | 2.6.1.13 | unknown gene | -
N2-Acetyl-L-ornithine:L-glutamate N-acetyltransferase | N-Acetylornithine + L-Glutamate ⇌ Ornithine + N-Acetyl-L-glutamate | c0bf | 2.3.1.35 | fig|6666666.1032887.peg.2484 | -
L ornithine carboxy lyase putrescine forming | Ornithine + H+ → Putrescine + CO2 | c0bf | 4.1.1.17 | fig|6666666.1032887.peg.2964 or fig|6666666.1032887.peg.3898 or fig|6666666.1032887.peg.920 | -
Carbamoyl-phosphate:L-ornithine carbamoyltransferase | Ornithine + Carbamoylphosphate → Phosphate + H+ + Citrulline | c0bf | 2.1.3.3 | fig|6666666.1032887.peg.2840 | -
Acetyl-CoA:L-glutamate N-acetyltransferase | Acetyl-CoA + L-Glutamate → N-Acetyl-L-glutamate + CoA + H+ | c0bf | 2.3.1.1 | fig|6666666.1032887.peg.2484 | -
Creatinine iminohydrolase | Creatinine + H2O + H+ ⇌ N-Methylhydantoin + NH3 | c0bf | 3.5.4.1, 3.5.4.21 | fig|6666666.1032887.peg.4036 | -
1-Pyrroline-4-hydroxy-2-carboxylate aminohydrolase (decyclizing) | 2,5-Dioxopentanoate + NH3 → 1-Pyrroline-4-hydroxy-2-carboxylate + H2O + H+ | c0bf | 3.5.4.22 | fig|6666666.1032887.peg.4034 | -
gamma-glutamyl-gamma aminobutyric acid dehydrogenase | gamma-glutamyl-gamma-butyraldehyde + H2O + NADP → gamma-Glutamyl-GABA + NADPH + 2 H+ | c0bf | 1.2.1.- | fig|6666666.1032887.peg.18 | -
L-Arginine iminohydrolase | H2O + L-Arginine → Citrulline + NH3 | c0bf | 3.5.3.6 | fig|6666666.1032887.peg.3588 or fig|6666666.1032887.peg.3588 | -
L arginine carboxy lyase agmatine forming | L-Arginine + H+ → Agmatine + CO2 | c0bf | 4.1.1.19 | fig|6666666.1032887.peg.2964 or fig|6666666.1032887.peg.772 | -
Agmatine iminohydrolase | H2O + Agmatine → N-Carbamoylputrescine + NH3 | c0bf | 3.5.3.12 | fig|6666666.1032887.peg.874 | -
L-Arginine amidinohydrolase | H2O + L-Arginine → Ornithine + Urea | c0bf | 3.5.3.1 | fig|6666666.1032887.peg.1537 | -
4-Aminobutyraldehyde:NAD+ oxidoreductase | 4-Aminobutanal + H2O + NADP → GABA + NADPH + 2 H+ | c0bf | 1.2.1.3 | fig|6666666.1032887.peg.4136 | -
4-aminobutanal:NAD+ 1-oxidoreductase | H2O + NAD + 4-Aminobutanal → NADH + 2 H+ + GABA | c0bf | 1.2.1.-, 1.2.1.19, 1.2.1.3 | fig|6666666.1032887.peg.4136 or fig|6666666.1032887.peg.18 | -
rxn05126 | H2O + NAD + gamma-glutamyl-gamma-butyraldehyde → NADH + 2 H+ + gamma-Glutamyl-GABA | c0bf | 1.2.1.- | fig|6666666.1032887.peg.18 | -
N2-succinyl-L-arginine iminohydrolase (decarboxylating) | N2-Succinyl-L-arginine + 2 H2O + 2 H+ → N2-Succinyl-L-ornithine + CO2 + 2 NH3 | c0bf | 2.6.1.69, 3.5.3.23 | fig|6666666.1032887.peg.3588 | -
N acetyl L glutamate 5 semialdehyde NADP plus 5 oxidoreductase phosphrylating | n-acetylglutamyl-phosphate + NADPH + H+ → 2-Acetamido-5-oxopentanoate + NADP + Phosphate | c0bf | 1.2.1.38 | fig|6666666.1032887.peg.2482 | -

Genes: fig|6666666.1104745.peg.1213, fig|6666666.1104745.peg.2875, fig|6666666.1104745.peg.378, fig|6666666.1104745.peg.2110, fig|6666666.1104745.peg.380, fig|6666666.1104745.peg.569, fig|6666666.1104745.peg.2684, fig|6666666.1104745.peg.1553, fig|6666666.1104745.peg.694, fig|6666666.1104745.peg.2742, fig|6666666.1104745.peg.1234, fig|6666666.1104745.peg.1214, fig|6666666.1104745.peg.2874, fig|6666666.1104745.peg.690, fig|6666666.1104745.peg.2878, fig|6666666.1032887.peg.59, fig|6666666.1032887.peg.2484, fig|6666666.1032887.peg.4036, fig|6666666.1032887.peg.2964, fig|6666666.1032887.peg.3898, fig|6666666.1032887.peg.920, fig|6666666.1032887.peg.4034, fig|6666666.1032887.peg.18, fig|6666666.1032887.peg.3588, fig|6666666.1032887.peg.772, fig|6666666.1032887.peg.1537, fig|6666666.1032887.peg.3006, fig|6666666.1032887.peg.4136, fig|6666666.1032887.peg.4051, fig|6666666.1032887.peg.2482, fig|6666666.1032887.peg.874, fig|6666666.1032887.peg.2840

Subsystem: Arginine and proline metabolism